SRR9206195.asm1 (Gibbons-Lab/2021_microbiome_course_data): Propanoate metabolism
Organism: an organism or community that the file does not name
4 reactions and 2 genes.
The model file names no subsystems; reactions are grouped by the subsystem or pathway that their identifiers have in BiGG, VMH, KEGG or MetaCyc, so a group may be only a fragment of its pathway.

1. Acetyl-CoA synthase (propionate) (ACS2), EC 6.2.1.17
   ATP + CoA + Propionate (n-C3:0) → AMP + Propanoyl-CoA + Diphosphate  (cytosol)
   Genes: k141_0_161

2. PACPT_1
   CoA + Propionyladenylate ⇌ AMP + Propanoyl-CoA  (cytosol)
   Genes: k141_0_161

3. Propionyl-CoA carboxylase (PPCOAC), EC 6.4.1.3
   ATP + Bicarbonate + Propanoyl-CoA → ADP + H+ + (S)-Methylmalonyl-CoA + Phosphate  (cytosol)
   Genes: k141_44_104

4. APAT_1
   ATP + Propionate (n-C3:0) ⇌ Propionyladenylate + Diphosphate  (cytosol)
   Genes: k141_0_161

Genes: k141_0_161, k141_44_104